One subsystem of SRR9274623.asm1 (Gibbons-Lab/2021_microbiome_course_data), a genome-scale metabolic model of an organism or community that the file does not name: 4 reactions and 4 genes.
The model file names no subsystems; reactions are grouped by the subsystem or pathway that their identifiers have in BiGG, VMH, KEGG or MetaCyc, so a group may be only a fragment of its pathway.

reaction | equation | compartment | EC | gene rule | PMID
Malic enzyme (NADP) | L-Malate + NADP+ → CO2 + NADPH + Pyruvate | cytosol | 1.1.1.40 | k141_13_90 | -
Inorganic diphosphatase | H2O + Diphosphate → H+ + 2 Phosphate | cytosol | 3.6.1.1 | k141_14_7 or k141_31_59 | -
Inorganic triphosphatase | H2O + Inorganic triphosphate → H+ + Phosphate + Diphosphate | cytosol | 3.6.1.25 | k141_14_7 | -
Phosphoenolpyruvate carboxylase | CO2 + H2O + Phosphoenolpyruvate → H+ + Oxaloacetate + Phosphate | cytosol | 4.1.1.31 | k141_30_33 | -

Subsystem: Anaplerotic Reactions